Glycolysis / Gluconeogenesis in Homo sapiens
Subsystem of blankName (saracardoso/Metabolic_Models), a genome-scale metabolic model of Homo sapiens. It holds 40 reactions and 81 genes.

1. MAR03905, EC 1.1.1.1, 1.1.1.71
   ethanol + NAD+ → acetaldehyde + H+ + NADH  (cytosol)
   Genes: ADHFE1 or ADH6 or PTGR3 or ADH1A or ADH7 or ADH1B or ADH5 or ADH4 or ADH1C
   Evidence: PMID 10868354, 12491384, 12818203, 14674758, 15289102, 15299346, 15327949, 15682493, 15713978
   Rhea 25291, 25290; KEGG R00754; MetaNetX MNXR95725 Closed in the default model.

2. MAR04283, EC 1.2.1.5
   acetaldehyde + H2O + NADP+ → acetate + 2 H+ + NADPH  (cytosol)
   Genes: ALDH3B1 or ALDH3A1 or ALDH3B2 or ALDH1A3
   Evidence: PMID 16411662, 2060039, 7779080, 8155713, 8605195, 9228057
   Rhea 25299, 25298; KEGG R00711; MetaNetX MNXR95750 Closed in the default model.

3. MAR04097, EC 6.2.1.1
   acetate + ATP + CoA → acetyl-CoA + AMP + PPi  (cytosol)
   Genes: ACSS2
   Evidence: PMID 10843999, 11150295, 2884217, 4737256, 5995
   Rhea 23177, 23176; KEGG R00235; MetaNetX MNXR95413 Closed in the default model.

4. MAR04133, EC 6.2.1.1
   acetate + ATP + H+ → acetyl adenylate + PPi  (cytosol)
   Genes: ACSS2
   Evidence: PMID 10843999, 14086739, 238571, 2901103
   KEGG R00316; MetaNetX MNXR105307 Closed in the default model.

5. MAR04108, EC 6.2.1.1
   acetyl adenylate + CoA → acetyl-CoA + AMP + H+  (cytosol)
   Genes: ACSS2
   Evidence: PMID 10843999, 14086739, 238571, 2901103
   KEGG R00236; MetaNetX MNXR105304 Closed in the default model.

6. MAR03907, EC 1.1.1.2
   ethanol + NADP+ → acetaldehyde + H+ + NADPH  (cytosol)
   Genes: AKR1A1
   KEGG R00746; MetaNetX MNXR95726

7. MAR04137, EC 1.2.4.1, 2.3.1.12, 1.8.1.4, 1.2.1.51
   CoA + NAD+ + pyruvate → acetyl-CoA + CO2 + NADH  (mitochondria)
   Genes: DLD and PDHX and (PDHA1 or PDHA2) and DLAT and PDHB
   Evidence: PMID 11079566, 2643922, 8548923, 2249846
   Rhea 28043, 28042; KEGG R00209; MetaNetX MNXR102425 Closed in the default model.

8. MAR04281, EC 1.1.1.27
   H+ + NADH + pyruvate ⇌ L-lactate + NAD+  (peroxisome)
   Genes: LDHB or LDHA or UEVLD or LDHC or LDHAL6A or LDHAL6B
   Evidence: PMID 12042361, 17045662, 7449128, 9927705
   KEGG R00703; MetaNetX MNXR101040

9. MAR08357, EC 1.2.1.3
   acetaldehyde + H2O + NAD+ → acetate + 2 H+ + NADH  (mitochondria)
   Genes: ALDH3A2 or ALDH2 or ALDH1B1 or ALDH9A1 or ALDH7A1
   Rhea 25295, 25294; KEGG R00710; MetaNetX MNXR106570, MNXR95749 Closed in the default model.

10. MAR04099, EC 6.2.1.1
   acetate + ATP + CoA → acetyl-CoA + AMP + PPi  (mitochondria)
   Genes: ACSS3 or ACSS1
   Evidence: PMID 10843999, 11150295, 2884217, 4737256, 5995
   Rhea 23177, 23176; KEGG R00235; MetaNetX MNXR95413 Closed in the default model.

11. MAR04360, EC 1.2.1.49
   H2O + methylglyoxal + NADP+ → 2 H+ + NADPH + pyruvate  (cytosol)
   Genes: PTGR3
   Evidence: PMID 20958, 4383524, 4391087, 6014, 7107625, 7107626, 7144586, 7763257, 7993370
   KEGG R00205; MetaNetX MNXR95787 Closed in the default model.

12. MAR04388, EC 1.1.1.27
   H+ + NADH + pyruvate → L-lactate + NAD+  (cytosol)
   Genes: LDHB or LDHA or UEVLD or LDHC or LDHAL6A or LDHAL6B
   Evidence: PMID 12042361, 17045662, 7449128, 9927705
   KEGG R00703; MetaNetX MNXR101040 Closed in the default model.

13. MAR04363, EC 4.2.1.11
   2-phospho-D-glycerate ⇌ H2O + PEP  (cytosol)
   Genes: ENO1 or ENO3 or ENO2
   Evidence: PMID 3536714, 7357031
   KEGG R00658; MetaNetX MNXR97932

14. MAR04358, EC 2.7.1.40
   ADP + H+ + PEP → ATP + pyruvate  (cytosol)
   Genes: PKM or TMEM54 or PKLR or HCN3
   Evidence: PMID 1009117, 7154942
   Rhea 18159, 18157; KEGG R00200; MetaNetX MNXR103371

15. MAR04365, EC 5.4.2.11
   2-phospho-D-glycerate ⇌ 3-phospho-D-glycerate  (cytosol)
   Genes: PGAM2 or PGAM1 or BPGM or PGAM4
   Evidence: PMID 2840859, 6322090, 9688259
   KEGG R01518; MetaNetX MNXR102547

16. MAR04368, EC 2.7.2.3
   1,3-bisphospho-D-glycerate + ADP ⇌ 3-phospho-D-glycerate + ATP  (cytosol)
   Genes: CRISP3 or PGK1 or MIA3 or PGK2
   Evidence: PMID 367367, 4203909
   KEGG R01512; MetaNetX MNXR102538

17. MAR04370, EC 3.6.1.7
   1,3-bisphospho-D-glycerate + H2O → 3-phospho-D-glycerate + H+ + Pi  (cytosol)
   Genes: ACYP1 or ACYP2
   KEGG R01515; MetaNetX MNXR95410

18. MAR04371, EC 5.4.2.1, 5.4.2.4
   1,3-bisphospho-D-glycerate → 2,3-bisphospho-D-glycerate + H+  (cytosol)
   Genes: PGAM2 or PGAM1 or BPGM or PGAM4
   KEGG R01662; MetaNetX MNXR107112

19. MAR04372, EC 3.1.3.13
   2,3-bisphospho-D-glycerate + H2O → 3-phospho-D-glycerate + Pi  (cytosol)
   Genes: BPGM
   KEGG R01516; MetaNetX MNXR107035 Closed in the default model.

20. MAR04373, EC 1.2.1.12
   1,3-bisphospho-D-glycerate + H+ + NADH ⇌ GAP + NAD+ + Pi  (cytosol)
   Genes: GAPDHS or GAPDH
   Evidence: PMID 12027953, 14993695, 3370218, 7144574
   KEGG R01061; MetaNetX MNXR100040

21. MAR04375, EC 4.1.2.13
   DHAP + GAP ⇌ fructose-1,6-bisphosphate  (cytosol)
   Genes: ALDOC or ALDOB or ALDOA or LOC112694756
   Evidence: PMID 10641038, 10797566, 12417303, 12676688, 1392515, 2752067
   KEGG R01068; MetaNetX MNXR99459

22. MAR04377, EC 3.1.3.11
   fructose-1,6-bisphosphate + H2O → fructose-6-phosphate + Pi  (cytosol)
   Genes: FBP2 or FBP1
   Evidence: PMID 15295071, 214743, 3032541
   KEGG R00762; MetaNetX MNXR106670, MNXR99465 Closed in the default model.

23. MAR04379, EC 2.7.1.11
   ATP + fructose-6-phosphate → ADP + fructose-1,6-bisphosphate + H+  (cytosol)
   Genes: PFKP or PFKL or PFKM
   Evidence: PMID 12049998, 5667967
   KEGG R00756; MetaNetX MNXR102507, MNXR106666 Closed in the default model.

24. MAR04301, EC 2.7.1.11
   fructose-6-phosphate + UTP → fructose-1,6-bisphosphate + H+ + UDP  (cytosol)
   Genes: PFKP or PFKL or PFKM or CFAP410
   Evidence: PMID 11945275, 4276999
   KEGG R00769; MetaNetX MNXR105312, MNXR106676 Closed in the default model.

25. MAR04381, EC 5.3.1.9
   fructose-6-phosphate ⇌ glucose-6-phosphate  (cytosol)
   Genes: GPI
   Evidence: PMID 2272676, 2843500
   KEGG R00771; MetaNetX MNXR102535, MNXR106678

26. MAR07748, EC 5.3.1.9
   beta-D-glucose-6-phosphate ⇌ glucose-6-phosphate  (cytosol)
   Genes: GPI
   KEGG R02739; MetaNetX MNXR99911

27. MAR07749, EC 5.3.1.9
   beta-D-glucose-6-phosphate ⇌ fructose-6-phosphate  (cytosol)
   Genes: GPI
   KEGG R03321; MetaNetX MNXR99910

28. MAR04391, EC 5.3.1.1
   DHAP ⇌ GAP  (cytosol)
   Genes: TPI1
   Evidence: PMID 1168838, 15262334, 15522269, 1959537, 2339591
   KEGG R01015; MetaNetX MNXR104918

29. MAR04396, EC 5.4.2.2, 5.4.2.5, 5.4.2.6, 5.2.2.2
   glucose-1-phosphate → glucose-6-phosphate  (cytosol)
   Genes: PGM1 or PGM5 or PGM2
   Evidence: PMID 600270
   KEGG R08639; MetaNetX MNXR102528, MNXR102548 Closed in the default model.

30. MAR04521, EC 3.1.3.9
   glucose-6-phosphate + H2O → glucose + Pi  (endoplasmic reticulum)
   Genes: G6PC1 or G6PC3 or G6PC2
   Evidence: PMID 12101013, 12485600, 1662952, 6291517, 6321405, 6935637
   KEGG R00303; MetaNetX MNXR99912 Closed in the default model.

31. MAR06410, EC 1.2.4.1
   H+ + lipoamide + pyruvate → CO2 + S-acetyldihydrolipoamide  (mitochondria)
   Genes: (PDHA1 and PDHB) or (PDHA2 and PDHB)
   Evidence: PMID 18032470, 2323578, 2748588
   KEGG R01699; MetaNetX MNXR102427, MNXR107129

32. MAR06412, EC 2.3.1.12
   CoA + S-acetyldihydrolipoamide → acetyl-CoA + dihydrolipoamide  (mitochondria)
   Genes: (DLD and PDHA1 and DLAT and PDHB) or (DLD and DLAT and PDHA2 and PDHB)
   Evidence: PMID 12108679, 14741190
   KEGG R02569; MetaNetX MNXR102430, MNXR107584

33. MAR07745, EC 5.1.3.3
   beta-D-glucose ⇌ glucose  (cytosol)
   Genes: GALM
   KEGG R01602; MetaNetX MNXR107082

34. MAR04394, EC 2.7.1.1, 2.7.1.2, 2.7.1.147
   ATP + glucose → ADP + glucose-6-phosphate + H+  (cytosol)
   Genes: GCK or HKDC1 or HK1 or ADPGK or HK2 or HK3
   Evidence: PMID 16906315, 7061426, 7150652, 8717435
   KEGG R00299; MetaNetX MNXR100612 Closed in the default model.

35. MAR07746, EC 2.7.1.1, 2.7.1.2
   ATP + beta-D-glucose → ADP + beta-D-glucose-6-phosphate + H+  (cytosol)
   Genes: GCK or HKDC1 or HK1 or HK2 or HK3
   KEGG R01600; MetaNetX MNXR107081 Closed in the default model.

36. MAR07747, EC 2.7.1.147
   ADP + beta-D-glucose → AMP + beta-D-glucose-6-phosphate + H+  (cytosol)
   Genes: ADPGK
   KEGG R09086; MetaNetX MNXR112530

37. MAR08360, EC 1.11.1.6
   ethanol + H2O2 → acetaldehyde + 2 H2O  (peroxisome)
   Genes: CAT
   MetaNetX MNXR96461

38. MAR08757
   ethanol + H+ + NADPH + O2 → acetaldehyde + 2 H2O + NADP+  (cytosol)
   Genes: CYP2E1
   MetaNetX MNXR97980 Closed in the default model.

39. Glycerol-3-Phosphate Dehydrogenase (FAD), Mitochondrial (MAR01169), EC 1.1.99.5
   FAD [mitochondria] + sn-glycerol-3-phosphate [cytosol] → DHAP [cytosol] + FADH2 [mitochondria]
   Genes: GPD2
   Evidence: PMID 11385633, 8549872
   MetaNetX MNXR99878 Closed in the default model.

40. MAR04355, EC 4.1.2.13
   DHAP + erythrose-4-phosphate → sedoheptulose-1,7-bisphosphate  (cytosol)
   Genes: ALDOC or ALDOB or ALDOA or LOC112694756
   Evidence: PMID 10214945, 2198022, 4052378, 4084320, 6952783
   KEGG R01829; MetaNetX MNXR105337, MNXR99461 Closed in the default model.